AGORA2 Helicobacter pylori Hp P 15b: Beta-alanine metabolism
Organism: Helicobacter pylori Hp P 15b
3 reactions and 4 genes.
Reactions are grouped by the subsystem they have in other AGORA2 strains.

reaction | equation | compartment | EC | gene rule | PMID
ABUTD: Aminobutyraldehyde Dehydrogenase | 4-Aminobutanal + H2O + NAD+ => 4-Aminobutanoate + 2 H+ + NADH | cytoplasm | 1.2.1.-, 1.2.1.19, 1.2.1.3 | WP_000860800.1 or AYS16_RS03620 | -
ASP1DC: Aspartate 1-Decarboxylase | L-aspartate + H+ => beta-alanine + CO2 | cytoplasm | 4.1.1.11, 4.1.1.15 | 992108.3.250.peg | -
BAMHH: beta-Alanyl-N(pai)-methyl-L-histidine hydrolase | Anserine + H2O <=> 3-Methylhistidine + beta-alanine | cytoplasm | - | AYS16_RS04990 | -